Cardiolipin Biosynthesis CL(10:0/12:0/15:0/i-18:0) (SMP0176539, PW178231)

Organism: Homo sapiens
Category: Metabolite Pathway / Metabolic

Summary
Cardiolipin (CL) is an important component of the inner mitochondrial membrane where it constitutes about 20% of the total lipid composition. It is essential for the optimal function of numerous enzymes that are involved in mitochondrial energy metabolism (Wikipedia). Cardiolipin biosynthesis occurs mainly in the mitochondria, but there also exists an alternative synthesis route for CDP-diacylglycerol that takes place in the endoplasmic reticulum. This second route may supplement this pathway. All membrane-localized enzymes are coloured dark green in the image. First, dihydroxyacetone phosphate (or glycerone phosphate) from glycolysis is used by the cytosolic enzyme glycerol-3-phosphate dehydrogenase [NAD(+)] to synthesize sn-glycerol 3-phosphate. Second, the mitochondrial outer membrane enzyme glycerol-3-phosphate acyltransferase esterifies an acyl-group to the sn-1 position of sn-glycerol 3-phosphate to form 1-acyl-sn-glycerol 3-phosphate (lysophosphatidic acid or LPA). Third, the enzyme 1-acyl-sn-glycerol-3-phosphate acyltransferase converts LPA into phosphatidic acid (PA or 1,2-diacyl-sn-glycerol 3-phosphate) by esterifying an acyl-group to the sn-2 position of the glycerol backbone. PA is then transferred to the inner mitochondrial membrane to continue cardiolipin synthesis. Fourth, magnesium-dependent phosphatidate cytidylyltransferase catalyzes the conversion of PA into CDP-diacylglycerol. Fifth, CDP-diacylglycerol--glycerol-3-phosphate 3-phosphatidyltransferase synthesizes phosphatidylglycerophosphate (PGP). Sixth, phosphatidylglycerophosphatase and protein-tyrosine phosphatase dephosphorylates PGP to form phosphatidylglycerol (PG). Last, cardiolipin synthase catalyzes the synthesis of cardiolipin by transferring a phosphatidyl group from a second CDP-diacylglycerol to PG. It requires a divalent metal cation cofactor.

Reactions among these elements
1. Dihydroxyacetone phosphate + NADH => Glycerol 3-phosphate + NAD; catalysed by Glycerol-3-phosphate dehydrogenase [NAD(+)], cytoplasmic (GPD1)
2. Decanoyl-CoA + Glycerol 3-phosphate => Coenzyme A + LysoPA(10:0/0:0); catalysed by Glycerol-3-phosphate acyltransferase (GPAM), glycerol-3-phosphate acyltransferase
3. LysoPA(10:0/0:0) + Lauroyl-CoA => Coenzyme A + PA(10:0/12:0); catalysed by 1-Acyl-sn-glycerol-3-phosphate acyltransferase epsilon

Proteins
Glycerol-3-phosphate dehydrogenase [NAD(+)], cytoplasmic (GPD1, P21695); 1-Acyl-sn-glycerol-3-phosphate acyltransferase epsilon (AGPAT5, Q9NUQ2); Phosphatidate cytidylyltransferase 2 (CDS2, O95674); CDP-diacylglycerol--glycerol-3-phosphate 3-phosphatidyltransferase, mitochondrial (PGS1, Q32NB8); Phosphatidylglycerophosphatase and protein-tyrosine phosphatase 1 (PTPMT1, Q8WUK0); Cardiolipin synthase (CRLS1, Q9UJA2); Glycerol-3-phosphate acyltransferase

Genes in the diagram
GPAM

Metabolites
CDP-DG(10:0/12:0); Coenzyme A; Cytidine monophosphate; Cytidine triphosphate; Decanoyl-CoA; Dihydroxyacetone phosphate; Glycerol 3-phosphate; Hydrogen Ion; Lauroyl-CoA; LysoPA(10:0/0:0); NAD; NADH; PA(10:0/12:0); PG(16:0/16:0); PGP(10:0/12:0); Phosphate; Pyrophosphate; Water

References
PMID 16678169, PMID 21173190, PMID 22409430, PMID 18238778, PMID 16460752, PMID 24549054, PMID 7772607, PMID 14702039, PMID 17974005